One subsystem of rhtoGEM (SysBioChalmers/workshops), a genome-scale metabolic model of Rhodotorula toruloides: 41 reactions and 41 genes.

1. 4-hydroxy-L-threonine synthase, EC 4.2.3.1
   4-(phosphonooxy)-L-threonine + H2O -> 4-hydroxy-L-threonine + phosphate  (cytoplasm)
   Genes: RHTO_03928
   Note: Included by getModelFromHomology

2. aspartate kinase, EC 2.7.2.4
   ATP + L-aspartate -> 4-phospho-L-aspartate + ADP  (cytoplasm)
   Genes: RHTO_08097
   Note: Included by getModelFromHomology

3. aspartate-semialdehyde dehydrogenase, EC 1.2.1.11
   4-phospho-L-aspartate + H+ + NADPH -> L-aspartate 4-semialdehyde + NADP(+) + phosphate  (cytoplasm)
   Genes: RHTO_06811
   Note: Included by getModelFromHomology

4. homoserine dehydrogenase (NADH), EC 1.1.1.3
   H+ + L-aspartate 4-semialdehyde + NADH -> L-homoserine + NAD  (cytoplasm)
   Genes: RHTO_05602 or RHTO_05802
   Note: Included by getModelFromHomology

5. homoserine kinase, EC 2.7.1.39
   ATP + L-homoserine -> ADP + H+ + O-phospho-L-homoserine  (cytoplasm)
   Genes: RHTO_02013
   Note: Included by getModelFromHomology

6. threonine synthase, EC 4.2.3.1
   H2O + O-phospho-L-homoserine -> L-threonine + phosphate  (cytoplasm)
   Genes: RHTO_03928
   Note: Included by getModelFromHomology

7. L-threonine deaminase, EC 4.3.1.17, 4.3.1.19
   L-threonine -> 2-oxobutanoate + ammonium  (cytoplasm)
   Genes: RHTO_04169
   Note: Included by getModelFromHomology

8. threonine aldolase, EC 4.1.2.48
   L-threonine -> acetaldehyde + L-glycine  (cytoplasm)
   Genes: RHTO_04175 or RHTO_05159
   Note: Included by getModelFromHomology

9. glycine hydroxymethyltransferase, EC 2.1.2.1
   L-serine + THF <-> 5,10-methylenetetrahydrofolate + H2O + L-glycine  (cytoplasm)
   Genes: RHTO_04131
   Note: Included by getModelFromHomology

10. L-Serine:glyoxylate aminotransferase, EC 2.6.1.45
   glyoxylate + L-serine <-> hydroxypyruvate + L-glycine  (cytoplasm)
   Genes: RHTO_05191
   Note: Included by getModelFromHomology

11. L-Serine:pyruvate aminotransferase, EC 2.6.1.51
   L-serine + pyruvate <-> hydroxypyruvate + L-alanine  (cytoplasm)
   Genes: RHTO_05191
   Note: Included by getModelFromHomology

12. alanine glyoxylate aminotransferase, EC 2.6.1.44
   glyoxylate + L-alanine -> L-glycine + pyruvate  (cytoplasm)
   Genes: RHTO_05191
   Note: Included by getModelFromHomology

13. homoserine dehydrogenase (NADP), EC 1.1.1.3
   H+ + L-aspartate 4-semialdehyde + NADPH -> L-homoserine + NADP(+)  (cytoplasm)
   Genes: RHTO_05602 or RHTO_05802
   Note: Included by getModelFromHomology

14. L-allo-threonine dehydrogenase, EC 1.1.1.381
   L-allothreonine + NADP(+) <-> H+ + L-2-amino-3-oxobutanoate + NADPH  (cytoplasm)
   Genes: RHTO_03444 or RHTO_06919
   Note: Included by getModelFromHomology

15. L-serine dehydrogenase, EC 1.1.1.381
   L-serine + NADP(+) -> H+ + L-alpha-formylglycine + NADPH  (cytoplasm)
   Genes: RHTO_03444 or RHTO_06919
   Note: Included by getModelFromHomology

16. diphosphoglyceromutase, EC 5.4.2.11
   1,3-bisphospho-D-glycerate <-> 2,3-bisphospho-D-glyceric acid + H+  (cytoplasm)
   Genes: RHTO_04793 or RHTO_07773
   Note: Included by getModelFromHomology

17. glycine hydroxymethyltransferase, EC 2.1.2.1
   L-serine + THF <-> 5,10-methylenetetrahydrofolate + H2O + L-glycine  (mitochondrion)
   Genes: RHTO_04131
   Note: Included by getModelFromHomology

18. 5-aminolevulinate synthase, EC 2.3.1.37
   H+ + L-glycine + succinyl-CoA -> 5-aminolevulinate + carbon dioxide + coenzyme A  (mitochondrion)
   Genes: RHTO_02047
   Note: Included by getModelFromHomology

19. glycine cleavage system, EC 1.4.4.2, 1.8.1.4, 2.1.2.10
   L-glycine + NAD + THF -> 5,10-methylenetetrahydrofolate + ammonium + carbon dioxide + NADH  (mitochondrion)
   Genes: RHTO_02808 and RHTO_01709 and RHTO_07893 and RHTO_06925
   Note: Included by getModelFromHomology

20. glycine-cleavage complex (lipoamide), EC 1.4.4.2, 1.8.1.4, 2.1.2.10
   H+ + L-glycine + lipoamide -> carbon dioxide + S(8)-aminomethyldihydrolipoamide  (mitochondrion)
   Genes: RHTO_02808 and RHTO_01709 and RHTO_07893 and RHTO_06925
   Note: Included by getModelFromHomology

21. glycine-cleavage system (lipoamide), EC 1.4.4.2, 1.8.1.4, 2.1.2.10
   S(8)-aminomethyldihydrolipoamide + THF -> 5,10-methylenetetrahydrofolate + ammonium + dihydrolipoamide  (mitochondrion)
   Genes: RHTO_02808 and RHTO_01709 and RHTO_07893 and RHTO_06925
   Note: Included by getModelFromHomology

22. glycine-cleavage complex (lipoamide), EC 1.2.4.2, 1.4.4.2, 1.8.1.4, 2.1.2.10, 2.3.1.61
   dihydrolipoamide + NAD -> H+ + lipoamide + NADH  (mitochondrion)
   Genes: (RHTO_02312 and RHTO_07893 and RHTO_04225) or (RHTO_02312 and RHTO_07893 and RHTO_07860) or (RHTO_02808 and RHTO_01709 and RHTO_07893 and RHTO_06925) or RHTO_07860
   Note: Included by getModelFromHomology

23. oxoglutarate dehydrogenase (lipoamide), EC 1.2.4.2, 1.8.1.4, 2.3.1.61
   2-oxoglutarate + H+ + lipoamide -> carbon dioxide + S(8)-succinyldihydrolipoamide  (mitochondrion)
   Genes: (RHTO_02312 and RHTO_07893 and RHTO_04225) or (RHTO_02312 and RHTO_07893 and RHTO_07860)
   Note: Included by getModelFromHomology

24. oxoglutarate dehydrogenase (dihydrolipoamide S-succinyltransferase), EC 1.2.4.2, 1.8.1.4, 2.3.1.61
   coenzyme A + S(8)-succinyldihydrolipoamide -> dihydrolipoamide + succinyl-CoA  (mitochondrion)
   Genes: (RHTO_02312 and RHTO_07893 and RHTO_04225) or (RHTO_02312 and RHTO_07893 and RHTO_07860)
   Note: Included by getModelFromHomology

25. glycine-cleavage complex (lipoylprotein), EC 1.4.4.2, 1.8.1.4, 2.1.2.10
   H+ + L-glycine + lipoylprotein -> carbon dioxide + S(8)-aminomethyldihydrolipoylprotein  (mitochondrion)
   Genes: RHTO_02808 and RHTO_01709 and RHTO_07893 and RHTO_06925
   Note: Included by getModelFromHomology

26. glycine-cleavage complex (lipoylprotein), EC 1.4.4.2, 1.8.1.4, 2.1.2.10
   S(8)-aminomethyldihydrolipoylprotein + THF -> 5,10-methylenetetrahydrofolate + ammonium + dihydrolipoylprotein  (mitochondrion)
   Genes: RHTO_02808 and RHTO_01709 and RHTO_07893 and RHTO_06925
   Note: Included by getModelFromHomology

27. glycine-cleavage complex (lipoylprotein), EC 1.4.4.2, 1.8.1.4, 2.1.2.10
   dihydrolipoylprotein + NAD -> H+ + lipoylprotein + NADH  (mitochondrion)
   Genes: RHTO_02808 and RHTO_01709 and RHTO_07893 and RHTO_06925
   Note: Included by getModelFromHomology

28. L-allo-threonine aldolase, EC 4.1.2.48
   L-allothreonine -> acetaldehyde + L-glycine  (cytoplasm)
   Genes: RHTO_04175 or RHTO_05159
   Note: Included by getModelFromHomology

29. L-threonine deaminase, EC 4.3.1.19
   L-threonine -> 2-oxobutanoate + ammonium  (mitochondrion)
   Genes: RHTO_06004
   Note: Included by getModelFromHomology

30. phosphoglycerate dehydrogenase, EC 1.1.1.399, 1.1.1.95
   3-phosphonato-D-glycerate(3-) + NAD -> 3-phospho-hydroxypyruvate + H+ + NADH  (cytoplasm)
   Genes: RHTO_00279 or RHTO_07093
   Note: Included by getModelFromHomology

31. phosphoserine transaminase, EC 2.6.1.52
   3-phospho-hydroxypyruvate + L-glutamate -> 2-oxoglutarate + 3-phospho-serine  (cytoplasm)
   Genes: RHTO_03027
   Note: Included by getModelFromHomology

32. phosphoserine phosphatase (L-serine), EC 3.1.3.3
   3-phospho-serine + H2O -> L-serine + phosphate  (cytoplasm)
   Genes: RHTO_03868
   Note: Identified from homology, manual curation

33. cystathionine beta-synthase, EC 4.2.1.22
   L-homocysteine + L-serine -> H2O + L-cystathionine  (cytoplasm)
   Genes: RHTO_00024
   Note: Included by getModelFromHomology

34. cystathionine g-lyase, EC 4.4.1.1
   H2O + L-cystathionine -> 2-oxobutanoate + ammonium + L-cysteine  (cytoplasm)
   Genes: RHTO_01498 or RHTO_02122
   Note: Included by getModelFromHomology

35. O-succinylhomoserine lyase (L-cysteine), EC 4.4.1.1
   L-cysteine + O-succinyl-L-homoserine <-> H+ + L-cystathionine + succinate  (cytoplasm)
   Genes: RHTO_00815 or RHTO_01498 or RHTO_02122
   Note: Included by getModelFromHomology

36. L-serine deaminase, EC 4.3.1.17, 4.3.1.19
   L-serine -> ammonium + pyruvate  (cytoplasm)
   Genes: RHTO_04169
   Note: Included by getModelFromHomology

37. tryptophan synthase (indoleglycerol phosphate), EC 4.2.1.20
   1-C-(indol-3-yl)glycerol 3-phosphate + L-serine -> glyceraldehyde 3-phosphate + H2O + L-tryptophan  (cytoplasm)
   Genes: RHTO_04213 or RHTO_04214
   Note: Included by getModelFromHomology

38. phosphoglycerate mutase, EC 5.4.2.11
   3-phosphonato-D-glycerate(3-) <-> 2-phospho-D-glyceric acid  (cytoplasm)
   Genes: RHTO_04793 or RHTO_07535 or RHTO_07773
   Note: Included by getModelFromHomology

39. pyruvate dehydrogenase, EC 1.2.4.1, 1.8.1.4, 2.3.1.12
   coenzyme A + NAD + pyruvate -> acetyl-CoA + carbon dioxide + NADH  (mitochondrion)
   Genes: (RHTO_07250 and RHTO_01852 and RHTO_07893 and RHTO_01754 and RHTO_03543) or RHTO_03059
   Note: Included by getModelFromHomology

40. tetrahydrofolate aminomethyltransferase, EC 1.4.4.2, 1.8.1.4, 2.1.2.10
   5,10-methenyl-THF + H2O -> 5-formyltetrahydrofolic acid + H+  (mitochondrion)
   Genes: RHTO_02808 and RHTO_01709 and RHTO_07893 and RHTO_06925
   Note: Included by getModelFromHomology

41. sedoheptulose bisphosphatase, EC 3.1.3.37
   sedoheptulose 1,7-bisphosphate -> phosphate + sedoheptulose 7-phosphate  (cytoplasm)
   Genes: RHTO_05036
   Note: Included by getModelFromHomology

Subsystem: Glycine, serine and threonine metabolism